ATP-driven transport in an organism or community that the file does not name
Subsystem of bin_41 (msysbio/microbetag), a genome-scale metabolic model of an organism or community that the file does not name. It holds 13 reactions and 11 genes.
The model file names no subsystems; reactions are grouped by the subsystem or pathway that their identifiers have in BiGG, VMH, KEGG or MetaCyc, so a group may be only a fragment of its pathway.

1. L-arginine transport via ABC system (ARGabc), EC 3.6.3.21
   L-Arginine [extracellular space] + ATP [cytosol] + H2O [cytosol] → ADP [cytosol] + L-Arginine [cytosol] + H+ [cytosol] + Phosphate [cytosol]
   Genes: SCN18_26_2_15_R1_F_scaffold_10_217480_218151__
   Rhea 29879, 29880; MetaNetX MNXR95952

2. L-asparagine transport via ABC system (ASNabc)
   L-Asparagine [extracellular space] + ATP [cytosol] + H2O [cytosol] → ADP [cytosol] + L-Asparagine [cytosol] + H+ [cytosol] + Phosphate [cytosol]
   Genes: SCN18_26_2_15_R1_F_scaffold_10_217480_218151__
   MetaNetX MNXR96065

3. Glycine transport via ABC system (GLYabc)
   ATP [cytosol] + Glycine [extracellular space] + H2O [cytosol] → ADP [cytosol] + Glycine [cytosol] + H+ [cytosol] + Phosphate [cytosol]
   Genes: SCN18_26_2_15_R1_F_scaffold_10_217480_218151__
   MetaNetX MNXR100367

4. L-lysine transport via ABC system (LYSabc), EC 3.6.3.21
   ATP [cytosol] + H2O [cytosol] + L-Lysine [extracellular space] → ADP [cytosol] + H+ [cytosol] + L-Lysine [cytosol] + Phosphate [cytosol]
   Genes: SCN18_26_2_15_R1_F_scaffold_10_217480_218151__
   Rhea 29887, 29888; MetaNetX MNXR101265

5. NAabc
   ATP [cytosol] + H2O [cytosol] + Sodium [extracellular space] → ADP [cytosol] + H+ [cytosol] + Sodium [cytosol] + Phosphate [cytosol]
   Genes: SCN18_26_2_15_R1_F_scaffold_109_38527_39507__ or SCN18_26_2_15_R1_F_scaffold_77_30933_33527__

6. NO3abc
   ATP [cytosol] + H2O [cytosol] + Nitrate [extracellular space] → ADP [cytosol] + H+ [cytosol] + Nitrate [cytosol] + Phosphate [cytosol]
   Genes: SCN18_26_2_15_R1_F_scaffold_63_237783_239045__ and SCN18_26_2_15_R1_F_scaffold_63_239062_239856__ and SCN18_26_2_15_R1_F_scaffold_63_239861_240763__

7. PHEabc
   ATP [cytosol] + H2O [cytosol] + L-Phenylalanine [extracellular space] → ADP [cytosol] + H+ [cytosol] + L-Phenylalanine [cytosol] + Phosphate [cytosol]
   Genes: SCN18_26_2_15_R1_F_scaffold_10_217480_218151__

8. Raffinose transport via ABC system (import) (RAFFabc)
   ATP [cytosol] + H2O [cytosol] + Raffinose [extracellular space] → ADP [cytosol] + H+ [cytosol] + Phosphate [cytosol] + Raffinose [cytosol]
   Genes: SCN18_26_2_15_R1_F_scaffold_109_129008_130471__
   MetaNetX MNXR103417

9. L-serine transport via ABC system (SERabc)
   ATP [cytosol] + H2O [cytosol] + L-Serine [extracellular space] → ADP [cytosol] + H+ [cytosol] + Phosphate [cytosol] + L-Serine [cytosol]
   Genes: SCN18_26_2_15_R1_F_scaffold_10_217480_218151__
   MetaNetX MNXR104351

10. TAGabc
   ATP [cytosol] + H2O [cytosol] + D-Tagaturonate [extracellular space] → ADP [cytosol] + 2 H+ [cytosol] + Phosphate [cytosol] + D-Tagaturonate [cytosol]

11. L-threonine transport via ABC system (THRabc)
   ATP [cytosol] + H2O [cytosol] + L-Threonine [extracellular space] → ADP [cytosol] + H+ [cytosol] + Phosphate [cytosol] + L-Threonine [cytosol]
   Genes: SCN18_26_2_15_R1_F_scaffold_10_217480_218151__ or (SCN18_26_2_15_R1_F_scaffold_223_31622_32875__ and SCN18_26_2_15_R1_F_scaffold_63_214840_215616__ and SCN18_26_2_15_R1_F_scaffold_63_215621_216442__ and SCN18_26_2_15_R1_F_scaffold_63_217794_219242__)
   MetaNetX MNXR104849

12. TRPabc
   ATP [cytosol] + H2O [cytosol] + L-Tryptophan [extracellular space] → ADP [cytosol] + H+ [cytosol] + Phosphate [cytosol] + L-Tryptophan [cytosol]
   Genes: SCN18_26_2_15_R1_F_scaffold_10_217480_218151__

13. TYRabc
   ATP [cytosol] + H2O [cytosol] + L-Tyrosine [extracellular space] → ADP [cytosol] + H+ [cytosol] + Phosphate [cytosol] + L-Tyrosine [cytosol]
   Genes: SCN18_26_2_15_R1_F_scaffold_10_217480_218151__

Genes: SCN18_26_2_15_R1_F_scaffold_10_217480_218151__, SCN18_26_2_15_R1_F_scaffold_109_38527_39507__, SCN18_26_2_15_R1_F_scaffold_77_30933_33527__, SCN18_26_2_15_R1_F_scaffold_63_237783_239045__, SCN18_26_2_15_R1_F_scaffold_63_239062_239856__, SCN18_26_2_15_R1_F_scaffold_63_239861_240763__, SCN18_26_2_15_R1_F_scaffold_109_129008_130471__, SCN18_26_2_15_R1_F_scaffold_223_31622_32875__, SCN18_26_2_15_R1_F_scaffold_63_214840_215616__, SCN18_26_2_15_R1_F_scaffold_63_215621_216442__, SCN18_26_2_15_R1_F_scaffold_63_217794_219242__